# Cardiolipin Biosynthesis CL(a-13:0/15:0/16:0/25:0) (SMP0311144)

Organism: Mus musculus
Category: Metabolite Pathway / Metabolic

## Summary
Cardiolipin (CL) is an important component of the inner mitochondrial membrane where it constitutes about 20% of the total lipid composition. It is essential for the optimal function of numerous enzymes that are involved in mitochondrial energy metabolism (Wikipedia). Cardiolipin biosynthesis occurs mainly in the mitochondria, but there also exists an alternative synthesis route for CDP-diacylglycerol that takes place in the endoplasmic reticulum. This second route may supplement this pathway. All membrane-localized enzymes are coloured dark green in the image. First, dihydroxyacetone phosphate (or glycerone phosphate) from glycolysis is used by the cytosolic enzyme glycerol-3-phosphate dehydrogenase [NAD(+)] to synthesize sn-glycerol 3-phosphate. Second, the mitochondrial outer membrane enzyme glycerol-3-phosphate acyltransferase esterifies an acyl-group to the sn-1 position of sn-glycerol 3-phosphate to form 1-acyl-sn-glycerol 3-phosphate (lysophosphatidic acid or LPA). Third, the enzyme 1-acyl-sn-glycerol-3-phosphate acyltransferase converts LPA into phosphatidic acid (PA or 1,2-diacyl-sn-glycerol 3-phosphate) by esterifying an acyl-group to the sn-2 position of the glycerol backbone. PA is then transferred to the inner mitochondrial membrane to continue cardiolipin synthesis. Fourth, magnesium-dependent phosphatidate cytidylyltransferase catalyzes the conversion of PA into CDP-diacylglycerol. Fifth, CDP-diacylglycerol--glycerol-3-phosphate 3-phosphatidyltransferase synthesizes phosphatidylglycerophosphate (PGP). Sixth, phosphatidylglycerophosphatase and protein-tyrosine phosphatase dephosphorylates PGP to form phosphatidylglycerol (PG). Last, cardiolipin synthase catalyzes the synthesis of cardiolipin by transferring a phosphatidyl group from a second CDP-diacylglycerol to PG. It requires a divalent metal cation cofactor.

## References
PMID 3027100, PMID 3755721, PMID 3015943, PMID 1721057, PMID 16682971, PMID 16141072